Vitamin B12 metabolism in Enterococcus faecium 9731349 1
Subsystem of AGORA2 Enterococcus faecium 9731349 1, a genome-scale metabolic model of Enterococcus faecium 9731349 1, version 2.01. It holds 6 reactions.

- ATP + Cobinamide + proton ⇌ Adenosyl cobinamide + triphosphate(5-) in the cytosol. Cobinamide adenyltransferase (EC 2.5.1.17), no gene assigned.
- Adenosyl cobinamide + ATP → Adenosyl cobinamide phosphate + ADP + proton in the cytosol. Adenosyl cobinamide kinase (EC 2.7.1.156), no gene assigned.
- Adenosyl cobinamide phosphate + GTP + proton → Adenosine-GDP-cobinamide + Diphosphate in the cytosol. Adenosyl cobinamide phosphate guanyltransferase (EC 2.7.1.156), no gene assigned.
- Adenosine-GDP-cobinamide + N1-(alpha-D-ribosyl)-5,6-dimethylbenzimidazole → Adenosylcobalamin + GMP + proton in the cytosol. Adenosylcobalamin 5-phosphate synthase (EC 3.1.3.73), no gene assigned.
- 2 S-Adenosyl-L-methionine + Coproporphyrinogen III → 2 Carbon dioxide + 2 5-Deoxyadenosine + 2 L-methionine + Protoporphyrinogen IX in the cytosol. Oxygen Independent coproporphyrinogen-III oxidase (EC 1.3.99.22), no gene assigned.
- N1-(5-Phospho-alpha-D-ribosyl)-5,6-dimethylbenzimidazole + Water → hydrogenphosphate + N1-(alpha-D-ribosyl)-5,6-dimethylbenzimidazole in the cytosol. alpha-ribazole 5-phosphate phosphatase (EC 3.1.3.-), no gene assigned.